NAD Metabolism in an organism or community that the file does not name
Subsystem of SRR9205747.asm1 (Gibbons-Lab/2021_microbiome_course_data), a genome-scale metabolic model of an organism or community that the file does not name. It holds 5 reactions and 3 genes.
The model file names no subsystems; reactions are grouped by the subsystem or pathway that their identifiers have in BiGG, VMH, KEGG or MetaCyc, so a group may be only a fragment of its pathway.

reaction | equation | compartment | EC | gene rule | PMID
Nicotinate-mononucleotide adenylyltransferase | ATP + Deamino-NAD+ + L-Glutamine + H2O => AMP + L-Glutamate + H+ + NAD+ + Diphosphate | cytosol | 6.3.5.1 | k141_98_33 | -
Nicotinamide ribonucleotide phosphohydrolase | H2O + NMN => Phosphate + N Ribosylnicotinamide | cytosol | 3.1.3.-, 3.1.3.5 | k141_97_141 | -
Purine nucleoside phosphorylase | Phosphate + N Ribosylnicotinamide <=> H+ + Nicotinamide + Alpha-D-Ribose 1-phosphate | cytosol | 2.4.2.1 | k141_49_74 | -
Nucleotide phosphatase | H+ + Nicotinate + Alpha-D-Ribose 1-phosphate => Nicotinate D-ribonucleoside + Phosphate | cytosol | 2.4.2.1 | k141_49_74 | -
5'-nucleotidase | H2O + Nicotinate D-ribonucleotide => Nicotinate D-ribonucleoside + Phosphate | cytosol | 3.1.3.-, 3.1.3.5 | k141_97_141 | -